Galactose metabolism in an organism or community that the file does not name
Subsystem of GCF_022693425.1 (pascalaldo/bigg_models_data), a genome-scale metabolic model of an organism or community that the file does not name. It holds 5 reactions and 5 genes.
The model file names no subsystems; reactions are grouped by the subsystem or pathway that their identifiers have in BiGG, VMH, KEGG or MetaCyc, so a group may be only a fragment of its pathway.

1. Galactose-6-phosphate isomerase (GAL6PI)
   D-Galactose 6-phosphate ⇌ D-Tagatose 6-phosphate  (cytosol)
   Genes: CLOINNGCF_022693425_02800
   MetaNetX MNXR99928

2. CT6PT
   CTP + D-Tagatose 6-phosphate → CDP + H+ + D-Tagatose 1,6-biphosphate  (cytosol)
   Genes: CLOINNGCF_022693425_05230

3. IT6PT
   ITP + D-Tagatose 6-phosphate → H+ + IDP + D-Tagatose 1,6-biphosphate  (cytosol)
   Genes: CLOINNGCF_022693425_04950

4. UT6PT
   D-Tagatose 6-phosphate + UTP → H+ + D-Tagatose 1,6-biphosphate + UDP  (cytosol)
   Genes: CLOINNGCF_022693425_05230

5. Aldose 1-epimerase (galactose) (GALM2), EC 5.1.3.3
   Beta D-Galactose → D-Galactose  (cytosol)
   Genes: CLOINNGCF_022693425_06270 or CLOINNGCF_022693425_09200
   Rhea 28675, 28676; MetaNetX MNXR99987